Pathway: Pyruvate metabolism - Aggregatibacter actinomycetemcomitans D7S-1
KEGG pathway aan00620
Organism: Aggregatibacter actinomycetemcomitans D7S-1 (Prokaryotes > Bacteria > other Gammaproteobacteria > Aggregatibacter)
Projected from a reference pathway through KEGG orthologs, so not all of it need apply to this organism.
Class: Metabolism > Carbohydrate metabolism

[Pyruvate oxidation, pyruvate => acetyl-CoA (module M00307, complete in this genome)]
(1) Pyruvate + Thiamin diphosphate => 2-(alpha-Hydroxyethyl)thiamine diphosphate. Pyruvate + Thiamin diphosphate <=> 2-(alpha-Hydroxyethyl)thiamine diphosphate + CO2 (R00014, EC 1.2.4.1). Catalysed by pyruvate dehydrogenase E1 component: aceE (D7S_00314).
(2) 2-(alpha-Hydroxyethyl)thiamine diphosphate + Enzyme N6-(lipoyl)lysine <=> [Dihydrolipoyllysine-residue acetyltransferase] S-acetyldihydrolipoyllysine + Thiamin diphosphate (R03270, EC 1.2.4.1). Catalysed by pyruvate dehydrogenase E1 component: aceE.
(3) [Dihydrolipoyllysine-residue acetyltransferase] S-acetyldihydrolipoyllysine <=> Acetyl-CoA + Enzyme N6-(dihydrolipoyl)lysine. Acetyl-CoA + Enzyme N6-(dihydrolipoyl)lysine <=> CoA + [Dihydrolipoyllysine-residue acetyltransferase] S-acetyldihydrolipoyllysine (R02569, EC 2.3.1.12). Catalysed by pyruvate dehydrogenase E2 component (dihydrolipoyllysine-residue acetyltransferase): D7S_00312.
* Alternative to steps 1-3: Pyruvate => Acetyl-CoA. Pyruvate + CoA + NAD+ <=> Acetyl-CoA + CO2 + NADH + H+ (R00209, EC 1.2.1.104). Catalysed by pyruvate dehydrogenase E1 component: aceE; dihydrolipoyl dehydrogenase: D7S_00311; pyruvate dehydrogenase E2 component (dihydrolipoyllysine-residue acetyltransferase): D7S_00312.
(4) Enzyme N6-(dihydrolipoyl)lysine <=> Enzyme N6-(lipoyl)lysine. Enzyme N6-(dihydrolipoyl)lysine + NAD+ <=> Enzyme N6-(lipoyl)lysine + NADH + H+ (R07618, EC 1.8.1.4). Catalysed by dihydrolipoyl dehydrogenase: D7S_00311.

[Phosphate acetyltransferase-acetate kinase pathway, acetyl-CoA => acetate (module M00579, complete in this genome)]
(1) Acetyl-CoA <=> Acetyl phosphate. Acetyl-CoA + Orthophosphate <=> CoA + Acetyl phosphate (R00230, EC 2.3.1.8). Catalysed by phosphate acetyltransferase: D7S_00324.
(2) Acetyl phosphate <=> Acetate. ATP + Acetate <=> ADP + Acetyl phosphate (R00315, EC 2.7.2.1). Catalysed by acetate kinase: D7S_00323.

[Further reactions]
* (S)-Malate <=> Pyruvate + CO2. (S)-Malate + NADP+ <=> Pyruvate + CO2 + NADPH + H+ (R00216, EC 1.1.1.40). Catalysed by malate dehydrogenase (oxaloacetate-decarboxylating)(NADP+): D7S_01906.
* Oxaloacetate <=> (S)-Malate. (S)-Malate + NAD+ <=> Oxaloacetate + NADH + H+ (R00342, EC 1.1.1.37). Catalysed by malate dehydrogenase: D7S_00227.
* Phosphoenolpyruvate => Pyruvate. ATP + Pyruvate <=> ADP + Phosphoenolpyruvate (R00200, EC 2.7.1.40). Catalysed by pyruvate kinase: D7S_00021.
* Acetyl phosphate => Acetate. Acetyl phosphate + H2O <=> Acetate + Orthophosphate (R00317, EC 3.6.1.7). Catalysed by acylphosphatase: D7S_02109.
* Acetyl-CoA + Formate <=> Pyruvate. Acetyl-CoA + Formate <=> CoA + Pyruvate (R00212, EC 2.3.1.54). Catalysed by formate C-acetyltransferase: D7S_01979.
* Acetyl-CoA => Acetoacetyl-CoA. 2 Acetyl-CoA <=> CoA + Acetoacetyl-CoA (R00238, EC 2.3.1.9). Catalysed by acetyl-CoA C-acetyltransferase: D7S_01808.
* Acetyl-CoA => Malonyl-CoA. ATP + Acetyl-CoA + HCO3- <=> ADP + Orthophosphate + Malonyl-CoA (R00742, EC 6.4.1.2). Catalysed by acetyl-CoA carboxylase, biotin carboxylase subunit: D7S_01667; acetyl-CoA carboxylase carboxyl transferase subunit alpha: D7S_00475; acetyl-CoA carboxylase carboxyl transferase subunit beta: D7S_02352; acetyl-CoA carboxylase biotin carboxyl carrier protein: D7S_01666.
* (R)-Lactate <=> Pyruvate. (R)-Lactate + NAD+ <=> Pyruvate + NADH + H+ (R00704, EC 1.1.1.28). Catalysed by D-lactate dehydrogenase: D7S_00686.
* Oxaloacetate <=> Phosphoenolpyruvate. ATP + Oxaloacetate <=> ADP + Phosphoenolpyruvate + CO2 (R00341, EC 4.1.1.49). Catalysed by phosphoenolpyruvate carboxykinase (ATP): D7S_00983.
* Phosphoenolpyruvate => Pyruvate. Nucleoside triphosphate + Pyruvate <=> NDP + Phosphoenolpyruvate (R02320, EC 2.7.1.40). Catalysed by pyruvate kinase: D7S_00021.
* Oxaloacetate => Pyruvate. Oxaloacetate + 2 Sodium cation <=> Pyruvate + CO2 + 2 Sodium cation (R12212, EC 7.2.4.2). Catalysed by oxaloacetate decarboxylase (Na+ extruding) subunit alpha: D7S_00030; oxaloacetate decarboxylase (Na+ extruding) subunit gamma: D7S_00031; carboxybiotin decarboxylase: D7S_00029.
* (S)-Malate <=> Fumarate. (S)-Malate <=> Fumarate + H2O (R01082, EC 4.2.1.2). Catalysed by fumarate hydratase, class II: fumC (D7S_00567).
* Fumarate => Succinate. Quinone + Succinate <=> Hydroquinone + Fumarate (R02164, EC 1.3.5.1). Catalysed by succinate dehydrogenase flavoprotein subunit: D7S_01504; succinate dehydrogenase iron-sulfur subunit: D7S_01503; succinate dehydrogenase subunit C: D7S_01502; succinate dehydrogenase subunit D: D7S_01501.
* (S)-Lactate => Pyruvate. (S)-Lactate + 2 Ferricytochrome c <=> Pyruvate + 2 Ferrocytochrome c + 2 H+ (R00196, EC 1.1.2.3). Catalysed by L-lactate dehydrogenase (cytochrome): lldD (D7S_00496).
* Acetaldehyde <=> Acetyl-CoA. Acetaldehyde + CoA + NAD+ <=> Acetyl-CoA + NADH + H+ (R00228, EC 1.2.1.10). Catalysed by acetaldehyde dehydrogenase / alcohol dehydrogenase: D7S_00535.
* Ethanol <=> Acetaldehyde. Ethanol + NAD+ <=> Acetaldehyde + NADH + H+ (R00754, EC 1.1.1.1). Catalysed by alcohol dehydrogenase: D7S_01499; S-(hydroxymethyl)glutathione dehydrogenase / alcohol dehydrogenase: D7S_01140; acetaldehyde dehydrogenase / alcohol dehydrogenase: D7S_00535.
* (R)-S-Lactoylglutathione => (R)-Lactate. (R)-S-Lactoylglutathione + H2O <=> Glutathione + (R)-Lactate (R01736, EC 3.1.2.6). Catalysed by hydroxyacylglutathione hydrolase: D7S_00430, D7S_02156.
* (R)-S-Lactoylglutathione <=> Methylglyoxal. (R)-S-Lactoylglutathione <=> Glutathione + Methylglyoxal (R02530, EC 4.4.1.5). Catalysed by lactoylglutathione lyase: D7S_02785.

[Compounds on the reference map, across all species]
Pyruvate; Acetyl-CoA; Acetate; Oxaloacetate; Succinate; Formate; Thiamin diphosphate; Phosphoenolpyruvate; Malonyl-CoA; Acetaldehyde; Fumarate; (S)-Malate; (S)-Lactate; Acetyl phosphate; (R)-Lactate; Acetoacetyl-CoA; (S)-Lactaldehyde; Ethanol; Methylglyoxal; (R)-Lactaldehyde; (R)-2-Hydroxybutane-1,2,4-tricarboxylate; (R)-2-Ethylmalate; alpha-Isopropylmalate; Acetylenedicarboxylate; (R)-S-Lactoylglutathione; 2-Hydroxyethylenedicarboxylate; 2-(alpha-Hydroxyethyl)thiamine diphosphate; Acetyl adenylate; 2-Propylmalate; Enzyme N6-(lipoyl)lysine; Enzyme N6-(dihydrolipoyl)lysine; [Dihydrolipoyllysine-residue acetyltransferase] S-acetyldihydrolipoyllysine

[Modules complete in this genome]
* Phosphate acetyltransferase-acetate kinase pathway, acetyl-CoA => acetate (M00579)
* Pyruvate oxidation, pyruvate => acetyl-CoA (M00307)

[Related pathways]
* Glycolysis / Gluconeogenesis; Citrate cycle (TCA cycle); Fatty acid biosynthesis; Alanine, aspartate and glutamate metabolism; Glycine, serine and threonine metabolism; Valine, leucine and isoleucine biosynthesis; Lysine biosynthesis; Glyoxylate and dicarboxylate metabolism; Propanoate metabolism; Butanoate metabolism; Nicotinate and nicotinamide metabolism
